Reactions with no subsystem in Bos taurus (part 4 of 6)
Subsystem of Path2Models BMID000000140566, a genome-scale metabolic model of Bos taurus. It holds 790 reactions and 936 genes.

- isobutyryl-CoA + an [apo BCAA dehydrogenase E2 protein] N6-dihydrolipoyl-L-lysine ⇌ an [apo BCAA dehydrogenase E2 protein] N6-S-[2-methylpropanoyl]dihydrolipoyl-L-lysine + CoA in the intracellular. MNXR19382_i (EC 2.3.1.168), encoded by MetaCyc_280759_MONOMER.
- H(+) + 4-methyl-2-oxopentanoate + an [apo BCAA dehydrogenase E2 protein] N6-lipoyl-L-lysine ⇌ a [apo BCAA dehydrogenase E2 protein] N6-S-[3-methylbutanoyl]dihydrolipoyl-L-lysine + CO(2) in the intracellular. MNXR61998_i (EC 1.2.4.4), encoded by MetaCyc_282149_MONOMER or MetaCyc_282150_MONOMER.
- a [apo BCAA dehydrogenase E2 protein] N6-S-[3-methylbutanoyl]dihydrolipoyl-L-lysine + CoA ⇌ an [apo BCAA dehydrogenase E2 protein] N6-dihydrolipoyl-L-lysine + isovaleryl-CoA in the intracellular. MNXR61993_i (EC 2.3.1.168), encoded by MetaCyc_280759_MONOMER.
- isovaleryl-CoA + FAD ⇌ 3-methylcrotonyl-CoA + FADH2 in the intracellular. RXN3FA-265, encoded by MetaCyc_505968_MONOMER.
- 3-hydroxyisovaleryl-CoA ⇌ 3-methylcrotonyl-CoA + H2O in the intracellular. RXN3FA-336, encoded by MetaCyc_281810_MONOMER or MetaCyc_281748_MONOMER.
- H(+) + isovaleryl-CoA + FAD ⇌ 3-methylcrotonyl-CoA + FADH2 in the intracellular. ISOVALERYL-COA-FAD-RXN, encoded by MetaCyc_510440_MONOMER.
- CoA + 4-methyl-2-oxopentanoate + NAD(+) ⇌ NADH(2-) + CO(2) + isovaleryl-CoA in the intracellular. MNXR61624_i (EC 1.2.1.-), encoded by MetaCyc_282149_MONOMER or MetaCyc_282150_MONOMER or MetaCyc_280759_MONOMER or MetaCyc_533910_MONOMER.
- H(+) + pyruvate + a [pyruvate dehydrogenase E2 protein] N6-lipoyl-L-lysine ⇌ CO(2) + a [pyruvate dehydrogenase E2 protein] N6-S-acetyldihydrolipoyl-L-lysine in the intracellular. MNXR24112_i (EC 1.2.4.1), encoded by MetaCyc_407109_MONOMER or MetaCyc_613610_MONOMER.
- 2 H(+) + a [2-oxoglutarate dehydrogenase E2 protein] N6-lipoyl-L-lysine + 2-oxoglutarate ⇌ a [2-oxoglutarate dehydrogenase E2 protein] N6-S-succinyldihydrolipoyl-L-lysine + CO(2) in the intracellular. MNXR19607_i (EC 1.2.4.2), encoded by MetaCyc_534599_MONOMER.
- H(+) + a [2-oxoglutarate dehydrogenase E2 protein] N6-dihydrolipoyl-L-lysine + succinyl-CoA ⇌ CoA + a [2-oxoglutarate dehydrogenase E2 protein] N6-S-succinyldihydrolipoyl-L-lysine in the intracellular. MNXR63852_i (EC 2.3.1.61), encoded by MetaCyc_506888_MONOMER.
- D-threo-isocitrate(3-) + NADP(+) ⇌ CO(2) + 2-oxoglutarate + NADPH in the intracellular. MNXR3069_i (EC 1.1.1.42), encoded by MetaCyc_614145_MONOMER or MetaCyc_613338_MONOMER or MetaCyc_282446_MONOMER or MetaCyc_327669_MONOMER or MetaCyc_281235_MONOMER.
- H(+) + NADH(2-) + a [2-oxoglutarate dehydrogenase E2 protein] N6-lipoyl-L-lysine ⇌ a [2-oxoglutarate dehydrogenase E2 protein] N6-dihydrolipoyl-L-lysine + NAD(+) in the intracellular. MNXR22917_i (EC 1.8.1.4), encoded by MetaCyc_533910_MONOMER.
- H(+) + H2O + N-methylputrescinium(2+) + dioxygen ⇌ H(+) + NH4(+) + hydrogen peroxide + N-methylaminobutanal in the intracellular. R05334 (EC 1.4.3.21, 1.4.3.22), encoded by MetaCyc_281002_MONOMER.
- H2O + a [protein]-L-arginine ⇌ NH4(+) + a [protein]-L-citrulline in the intracellular. MNXR49349_i (EC 3.5.3.15), encoded by MetaCyc_617851_MONOMER or MetaCyc_618224_MONOMER or MetaCyc_508160_MONOMER or MetaCyc_531084_MONOMER or MetaCyc_508161_MONOMER.
- H2O + dioxygen + a [protein]-L-lysine ⇌ H(+) + NH4(+) + a protein L-allysine + hydrogen peroxide in the intracellular. MNXR62081_i (EC 1.4.3.13), encoded by MetaCyc_281904_MONOMER or MetaCyc_281903_MONOMER or MetaCyc_280841_MONOMER.
- H(+) + NH4(+) + a 5-oxoprolyl-peptide ⇌ an L-glutaminyl-peptide in the intracellular. MNXR61966_i (EC 2.3.2.5), encoded by MetaCyc_281437_MONOMER.
- an alkylamine + a [protein]-L-glutamine ⇌ NH4(+) + a protein-N5-alkylglutamine in the intracellular. MNXR61515_i (EC 2.3.2.13), encoded by MetaCyc_617881_MONOMER or MetaCyc_281528_MONOMER or MetaCyc_407997_MONOMER.
- H2O + 2 ferricytochrome c + glycine ⇌ 2 a reduced c-type cytochrome + NH4(+) + glyoxylate in the intracellular. MNXR61969_i (EC 1.4.2.1), no gene assigned.
- 2 H2O + 4 ferricytochrome c ⇌ 4 a reduced c-type cytochrome + dioxygen in the intracellular. MNXR61914_i (EC 1.9.3.1), encoded by MetaCyc_ENSBTAG00000015253_MONOMER or MetaCyc_517811_MONOMER or MetaCyc_540225_MONOMER or MetaCyc_ENSBTAG00000035568_MONOMER or MetaCyc_327674_MONOMER or MetaCyc_281091_MONOMER or MetaCyc_ENSBTAG00000002046_MONOMER or MetaCyc_282200_MONOMER or MetaCyc_287012_MONOMER or MetaCyc_444878_MONOMER or MetaCyc_281090_MONOMER or MetaCyc_338086_MONOMER or MetaCyc_503554_MONOMER or MetaCyc_282199_MONOMER or MetaCyc_614700_MONOMER or MetaCyc_327688_MONOMER or MetaCyc_782486_MONOMER or MetaCyc_ENSBTAG00000030735_MONOMER or MetaCyc_327718_MONOMER or MetaCyc_338087_MONOMER or MetaCyc_3283879_MONOMER or MetaCyc_3283880_MONOMER or MetaCyc_3283883_MONOMER.
- (S)-lactate + 2 ferricytochrome c ⇌ 2 a reduced c-type cytochrome + pyruvate in the intracellular. MNXR61999_i (EC 1.1.2.3), encoded by MetaCyc_507171_MONOMER.
- pyruvate + N-acetyl-alpha-D-mannosamine ⇌ N-acetylneuraminate in the intracellular. MNXR61854_i (EC 4.1.3.3), encoded by MetaCyc_507597_MONOMER.
- H2O + N-acetyl-alpha-D-mannosamine + phosphoenolpyruvate ⇌ phosphate + N-acetylneuraminate in the intracellular. MNXR62044_i (EC 2.5.1.56), encoded by MetaCyc_540602_MONOMER.
- H(+) + pyruvate + isothiocyanic acid ⇌ H(+) + 3-mercaptopyruvate + hydrogen cyanide in the intracellular. 3-mercaptopyruvate:cyanide sulfurtransferase (EC 2.8.1.2), encoded by MetaCyc_507313_MONOMER.
- H2O + 3,4-dihydroxybenzaldehyde + dioxygen ⇌ H(+) + 3,4-dihydroxybenzoate + hydrogen peroxide in the intracellular. MNXR23046_i (EC 1.2.3.9), encoded by MetaCyc_338074_MONOMER.
- H(+) + hydrogen peroxide + geranate ⇌ geranial + H2O + dioxygen in the intracellular. MNXR63445_i (EC 1.2.3.1), no gene assigned.
- H2O + benzaldehyde + dioxygen ⇌ H(+) + benzoate + hydrogen peroxide in the intracellular. aromatic aldehyde:oxygen oxidoreductase (EC 1.2.3.9), encoded by MetaCyc_338074_MONOMER.
- AH2 + dioxygen + a steroid ⇌ a 17-α-hydroxysteroid + H2O + an oxidized electron acceptor in the intracellular. MNXR64182_i (EC 1.14.99.9), encoded by MetaCyc_281739_MONOMER.
- H(+) + iodide + 3,3',5'-triiodo-L-thyronine zwitterion + an oxidized electron acceptor ⇌ AH2 + thyroxine in the intracellular. acceptor:3,3',5'-triiodo-L-thyronine oxidoreductase (iodinating) (EC 1.97.1.10, 1.97.1.11), encoded by MetaCyc_494549_MONOMER.
- an oxidized electron acceptor + sn-glycerol 3-phosphate(2-) ⇌ AH2 + glycerone phosphate in the intracellular. GLYCEROL-3-PHOSPHATE-DEHYDROGENASE-RXN, encoded by MetaCyc_504948_MONOMER or MetaCyc_525042_MONOMER.
- AH2 + dioxygen + a steroid ⇌ a 21-hydroxysteroid + H2O + an oxidized electron acceptor in the intracellular. Steroid,hydrogen-donor:oxygen oxidoreductase (21-hydroxylating) (EC 1.14.99.10), encoded by MetaCyc_282425_MONOMER or MetaCyc_281741_MONOMER.
- sn-glycerol 3-phosphate(2-) + FAD ⇌ glycerone phosphate + FADH2 in the intracellular. RXN-6841, encoded by MetaCyc_504948_MONOMER or MetaCyc_525042_MONOMER.
- Ubiquinone-8 + sn-glycerol 3-phosphate(2-) ⇌ ubiquinol-8 + glycerone phosphate in the intracellular. MNXR55516_i (EC 1.1.5.3, 1.1.99.5), encoded by MetaCyc_504948_MONOMER or MetaCyc_525042_MONOMER.
- H2O + dioxygen + N(1)-acetylsperminium(3+) ⇌ hydrogen peroxide + 3-ammoniopropanal + N(1)-acetylspermidine in the intracellular. MNXR4368_i (EC 1.5.3.11, 1.5.3.16), encoded by MetaCyc_282639_MONOMER.
- H(+) + dioxygen + NADPH + 24-epi-campesterol ⇌ brassicasterol + 2 H2O + NADP(+) in the intracellular. MNXR23222_i (EC 1.3.1.-), no gene assigned.
- H(+) + NADPH + a very-long-chain oxoacyl-CoA ⇌ NADP(+) + a very-long-chain (3R)-3-hydroxyacyl-CoA in the intracellular. MNXR63372_i (EC 1.1.1.330), no gene assigned.
- NADP(+) + cholesterol ⇌ cholesta-5,7-dien-3beta-ol + NADPH in the intracellular. 7-DEHYDROCHOLESTEROL-REDUCTASE-RXN, encoded by MetaCyc_514745_MONOMER.
- H(+) + NADPH + ketone ⇌ a secondary alcohol + NADP(+) in the intracellular. Secondary alcohol:NADP+ oxidoreductase (EC 1.1.1.184), encoded by MetaCyc_515946_MONOMER or MetaCyc_780962_MONOMER or MetaCyc_281360_MONOMER.
- H2O + 4α-carboxy-4β-methyl-5α-cholesta-8,24-dien-3β-ol + NADP(+) ⇌ dioxygen + NADPH + 4α-formyl-4β-methyl-5α-cholesta-8,24-dien-3β-ol in the intracellular. MNXR56303_i, encoded by MetaCyc_504481_MONOMER.
- H2O + octan-1-ol + an oxidized rubredoxin ⇌ dioxygen + octane + a reduced rubredoxin in the intracellular. Octane,reduced-rubredoxin:oxygen 1-oxidoreductase (EC 1.14.15.3), encoded by MetaCyc_516085_MONOMER or MetaCyc_511890_MONOMER.
- 2 NADPH + 5-dehydro episterol ⇌ 24-methylenecholesterol + 2 NADP(+) in the intracellular. MNXR63314_i (EC 1.3.1.21), encoded by MetaCyc_514745_MONOMER.
- 24-methyldesmosterol ⇌ 24-methylenecholesterol in the intracellular. MNXR22591_i, no gene assigned.
- H(+) + NADPH + a 3-oxoacyl-[acp] ⇌ NADP(+) + a (3R)-3-hydroxyacyl-[acyl-carrier protein] in the intracellular. MNXR19616_i (EC 1.1.1.100), encoded by MetaCyc_281152_MONOMER.
- H2O + a trans-2-enoyl-[acyl-carrier protein] ⇌ a (3R)-3-hydroxyacyl-[acyl-carrier protein] in the intracellular. MNXR19611_i (EC 4.2.1.59), no gene assigned.
- H(+) + 2 reduced ferredoxin + NADP(+) ⇌ 2 oxidized ferredoxin + NADPH in the intracellular. Ferredoxin:NADP+ oxidoreductase (EC 1.18.1.2), encoded by MetaCyc_282604_MONOMER.
- H(+) + an oxidized flavodoxin + NADPH ⇌ a reduced flavodoxin + NADP(+) in the intracellular. MNXR20356_i (EC 1.18.1.2), encoded by MetaCyc_282604_MONOMER.
- CTP(3-) + a reduced flavodoxin ⇌ dCTP(3-) + an oxidized flavodoxin + H2O in the intracellular. RXN3FA-833, no gene assigned.
- CTP(3-) + thioredoxin ⇌ dCTP(3-) + thioredoxin disulfide + H2O in the intracellular. RXN3FA-834, encoded by MetaCyc_528960_MONOMER or MetaCyc_505537_MONOMER or MetaCyc_508167_MONOMER.
- UTP (3-) + thioredoxin ⇌ dUTP(3-) + thioredoxin disulfide + H2O in the intracellular. RXN3FA-835, encoded by MetaCyc_528960_MONOMER or MetaCyc_505537_MONOMER or MetaCyc_508167_MONOMER.
- thioredoxin ⇌ thioredoxin disulfide + 2 e(-) in the intracellular. MNXR64198_i, no gene assigned.
- parathion + 6 e(-) + 6 H(+) ⇌ amino-parathion: C10H16NO3PS + 2 H2O in the intracellular. PARATHION-NITRO-REDUCT-RXN, no gene assigned.
- amino-parathion: C10H16NO3PS + H2O ⇌ H(+) + diethylthiophosphate + 4-aminophenol in the intracellular. AMINOPARATHION-PHOSPHATASE-RXN, encoded by MetaCyc_510953_MONOMER or MetaCyc_523798_MONOMER or MetaCyc_281417_MONOMER.
- 4-aminophenol + 3 H2O ⇌ nitrite + hydroquinone + 7 H(+) + 6 e(-) in the intracellular. AMINOPHENOL-NITRITE-REDUCTASE-RXN, no gene assigned.
- H(+) + an oxidized hemoprotein + NADPH ⇌ a reduced hemoprotein + NADP(+) in the intracellular. MNXR20581_i (EC 1.6.2.4), encoded by MetaCyc_532512_MONOMER.
- H(+) + glyoxylate + peptidyl amide ⇌ peptidylamidoglycolate in the intracellular. Peptidylamidoglycolate peptidylamide-lyase (EC 4.3.2.5), encoded by MetaCyc_280890_MONOMER.
- protein polypeptide chain ⇌ a peptide in the intracellular. MNXR61742_i (EC 3.4.11.15, 3.4.11.20, 3.4.11.21, 3.4.11.3, 3.4.11.6, 3.4.18.1, 3.4.21.-, 3.4.21.1, 3.4.21.10, 3.4.21.100, 3.4.21.102, 3.4.21.103, 3.4.21.106, 3.4.21.107, 3.4.21.108, 3.4.21.109, 3.4.21.112, 3.4.21.117, 3.4.21.118, 3.4.21.12, 3.4.21.19, 3.4.21.2, 3.4.21.20, 3.4.21.25, 3.4.21.26, 3.4.21.3, 3.4.21.34, 3.4.21.35, 3.4.21.36, 3.4.21.37, 3.4.21.39, 3.4.21.4, 3.4.21.48, 3.4.21.49, 3.4.21.50, 3.4.21.53, 3.4.21.57, 3.4.21.59, 3.4.21.61, 3.4.21.62, 3.4.21.63, 3.4.21.64, 3.4.21.65, 3.4.21.66, 3.4.21.67, 3.4.21.70, 3.4.21.71, 3.4.21.76, 3.4.21.78, 3.4.21.79, 3.4.21.80, 3.4.21.81, 3.4.21.82, 3.4.21.90, 3.4.21.91, 3.4.21.92, 3.4.21.93, 3.4.21.94, 3.4.21.96, 3.4.21.97, 3.4.21.99, 3.4.22.1, 3.4.22.10, 3.4.22.15, 3.4.22.16, 3.4.22.2, 3.4.22.25, 3.4.22.27, 3.4.22.3, 3.4.22.30, 3.4.22.31, 3.4.22.32, 3.4.22.33, 3.4.22.34, 3.4.22.35, 3.4.22.37, 3.4.22.38, 3.4.22.39, 3.4.22.41, 3.4.22.42, 3.4.22.43, 3.4.22.44, 3.4.22.46, 3.4.22.47, 3.4.22.48, 3.4.22.50, 3.4.22.51, 3.4.22.52, 3.4.22.6, 3.4.22.67, 3.4.22.7, 3.4.22.8, 3.4.23.1, 3.4.23.12, 3.4.23.16, 3.4.23.18, 3.4.23.19, 3.4.23.2, 3.4.23.20, 3.4.23.21, 3.4.23.22, 3.4.23.23, 3.4.23.24, 3.4.23.25, 3.4.23.26, 3.4.23.28, 3.4.23.29, 3.4.23.3, 3.4.23.30, 3.4.23.31, 3.4.23.32, 3.4.23.34, 3.4.23.40, 3.4.23.41, 3.4.23.42, 3.4.23.44, 3.4.23.47, 3.4.23.49, 3.4.23.5, 3.4.24.1, 3.4.24.11, 3.4.24.12, 3.4.24.15, 3.4.24.17, 3.4.24.18, 3.4.24.20, 3.4.24.21, 3.4.24.22, 3.4.24.23, 3.4.24.24, 3.4.24.25, 3.4.24.26, 3.4.24.27, 3.4.24.28, 3.4.24.29, 3.4.24.30, 3.4.24.31, 3.4.24.33, 3.4.24.34, 3.4.24.35, 3.4.24.36, 3.4.24.37, 3.4.24.38, 3.4.24.39, 3.4.24.40, 3.4.24.41, 3.4.24.42, 3.4.24.43, 3.4.24.44, 3.4.24.45, 3.4.24.46, 3.4.24.47, 3.4.24.48, 3.4.24.49, 3.4.24.50, 3.4.24.51, 3.4.24.52, 3.4.24.53, 3.4.24.54, 3.4.24.6, 3.4.24.60, 3.4.24.61, 3.4.24.62, 3.4.24.63, 3.4.24.65, 3.4.24.66, 3.4.24.67, 3.4.24.69, 3.4.24.72, 3.4.24.73, 3.4.24.74, 3.4.24.78, 3.4.24.81, 3.4.24.83, 3.4.24.85, 3.4.25.1, 5.3.4.1), encoded by MetaCyc_281108_MONOMER or MetaCyc_282883_MONOMER or MetaCyc_282015_MONOMER or MetaCyc_514237_MONOMER or MetaCyc_282013_MONOMER or MetaCyc_510593_MONOMER or MetaCyc_510423_MONOMER or MetaCyc_507213_MONOMER or MetaCyc_510069_MONOMER or MetaCyc_533874_MONOMER or MetaCyc_282328_MONOMER or MetaCyc_515503_MONOMER or MetaCyc_505050_MONOMER or MetaCyc_511207_MONOMER or MetaCyc_534640_MONOMER or MetaCyc_505176_MONOMER or MetaCyc_539141_MONOMER or MetaCyc_506203_MONOMER or MetaCyc_510155_MONOMER or MetaCyc_516919_MONOMER or MetaCyc_535981_MONOMER or MetaCyc_281105_MONOMER or MetaCyc_513038_MONOMER.
- a prothrombin ⇌ a thrombin + a peptide in the intracellular. MNXR61779_i (EC 3.4.21.6, 3.4.21.60), encoded by MetaCyc_280787_MONOMER.
- H2O + a peptide with a leader sequence ⇌ a leader sequence + a peptide in the intracellular. MNXR61786_i (EC 3.4.21.89), encoded by MetaCyc_282078_MONOMER.
- a peptide ⇌ a fibrin in the intracellular. MNXR61781_i (EC 3.4.21.7), encoded by MetaCyc_280897_MONOMER.
- a fibrin + a fibrinopeptide B + a fibrinopeptide A ⇌ a fibrinogen in the intracellular. MNXR19890_i (EC 3.4.21.5), encoded by MetaCyc_280685_MONOMER.
- a peptide ⇌ a factor Va in the intracellular. MNXR61780_i (EC 3.4.21.69), encoded by MetaCyc_281428_MONOMER.
- a peptide ⇌ 2 a peptide in the intracellular. MNXR61795_i (EC 3.4.22.52, 3.4.22.53), encoded by MetaCyc_281661_MONOMER or MetaCyc_281662_MONOMER.
- dipeptide ⇌ a peptide in the intracellular. MNXR61752_i (EC 3.4.14.1), encoded by MetaCyc_352958_MONOMER.
- H2O + a peptide ⇌ a basic amino acid + a peptide in the intracellular. MNXR61764_i (EC 3.4.17.10, 3.4.17.2, 3.4.17.20, 3.4.17.22), encoded by MetaCyc_510039_MONOMER or MetaCyc_280753_MONOMER.
- H2O + an amino acid within a protein ⇌ a basic amino acid + a peptide in the intracellular. MNXR62013_i (EC 3.4.17.3), encoded by MetaCyc_536753_MONOMER.
- a peptide + L-glutamate ⇌ a protein-γ-glutamate in the intracellular. MNXR61769_i (EC 3.4.19.9), encoded by MetaCyc_525303_MONOMER.
- 2 H(+) + an N-acylated amino acid + a peptide ⇌ an N-acylated peptide + H2O in the intracellular. MNXR61856_i (EC 3.4.19.1), encoded by MetaCyc_514666_MONOMER.
- H2O + a 5-oxoprolyl-peptide ⇌ a peptide + 5-oxo-L-prolinate in the intracellular. MNXR61767_i (EC 3.4.19.3, 3.4.19.6), encoded by MetaCyc_615089_MONOMER.
- H2O + a peptide ⇌ an L-amino acid + a peptide in the intracellular. MNXR61739_i (EC 3.4.11.1, 3.4.11.14, 3.4.11.16, 3.4.11.9, 3.4.16.5, 3.4.17.1, 3.4.17.18, 3.4.17.19), encoded by MetaCyc_511416_MONOMER or MetaCyc_286762_MONOMER or MetaCyc_528454_MONOMER or MetaCyc_781648_MONOMER.
- 5-L-glutamyl amino acid + a peptide ⇌ a (5-L-glutamyl)-L-peptide + an L-amino acid in the intracellular. MNXR61958_i (EC 2.3.2.2), encoded by MetaCyc_615929_MONOMER.
- diphosphate(3-) + AMP + propanoyl-CoA ⇌ CoA + ATP + propionate in the intracellular. MNXR62077_i (EC 6.2.1.17), encoded by MetaCyc_282873_MONOMER or MetaCyc_506459_MONOMER.
- acryloyl-CoA(4-) + a reduced electron transferring flavoprotein: ⇌ an oxidized electron transferring flavoprotein: + propanoyl-CoA in the intracellular. ACRPROPION-RXN, no gene assigned.
- xanthosine + phosphate ⇌ alpha-D-ribose 1-phosphate(2-) + 9H-xanthine in the intracellular. RXN3FA-1955, encoded by MetaCyc_493724_MONOMER.
- inosine + phosphate ⇌ alpha-D-ribose 1-phosphate(2-) + hypoxanthine in the intracellular. RXN3FA-1953, encoded by MetaCyc_493724_MONOMER.
- purine ribonucleoside + phosphate ⇌ alpha-D-ribose 1-phosphate(2-) + purine nucleobase in the intracellular. MNXR37237_i (EC 2.4.2.1), encoded by MetaCyc_493724_MONOMER.
- purine ribonucleoside + arsenate(2-) ⇌ ribose-1-arsenate + purine nucleobase in the intracellular. MNXR37677_i (EC 2.4.2.1), encoded by MetaCyc_493724_MONOMER.
- H(+) + ribose-1-arsenate + dihydrolipoate ⇌ lipoate + aldehydo-D-ribose + arsenite(1-) in the intracellular. MNXR22786_i, no gene assigned.
- beta-D-ribose ⇌ aldehydo-D-ribose in the intracellular. MNXR24255_i, no gene assigned.
- H(+) + ADP + D-ribose 5-phosphate ⇌ aldehydo-D-ribose + ATP in the intracellular. MNXR62118_i (EC 2.7.1.15), encoded by MetaCyc_784361_MONOMER or MetaCyc_513276_MONOMER.
- 2 H(+) + S-adenosyl-L-homocysteine + methylarsonate(1-) ⇌ H(+) + S-adenosyl-L-methionine + arsenite(1-) in the intracellular. S-adenosyl-L-methionine:arsenite As-methyltransferase (EC 2.1.1.137), encoded by MetaCyc_788389_MONOMER or MetaCyc_505482_MONOMER.
- polynucleotide + S-adenosyl-L-methionine ⇌ S-adenosyl-L-homocysteine + tRNA containing N1-methylguanine: in the intracellular. TRNA-GUANINE-N1--METHYLTRANSFERASE-RXN, encoded by MetaCyc_528221_MONOMER.
- S-adenosyl-L-homocysteine + a methylated amine ⇌ S-adenosyl-L-methionine + an alkylamine in the intracellular. S-Adenosyl-L-methionine:amine N-methyltransferase (EC 2.1.1.49), encoded by MetaCyc_527922_MONOMER.
- S-adenosyl-L-homocysteine + a methylated methyl acceptor ⇌ S-adenosyl-L-methionine + a demethylated methyl acceptor in the intracellular. MNXR49698_i (EC 2.1.1.-), no gene assigned.
- H(+) + 24-methylidenelophenol + a demethylated methyl acceptor ⇌ a methylated methyl acceptor + episterol in the intracellular. MNXR63221_i (EC 2.1.1.-), no gene assigned.
- H(+) + 24-methylenecycloartanol + a demethylated methyl acceptor ⇌ a methylated methyl acceptor + cycloeucalenol in the intracellular. MNXR49667_i (EC 2.1.1.-), no gene assigned.
- H(+) + (Z)-24-ethylidenelophenol + a demethylated methyl acceptor ⇌ a methylated methyl acceptor + avenasterol in the intracellular. MNXR49670_i (EC 2.1.1.-), no gene assigned.
- 2 H(+) + 5-dehydro episterol ⇌ episterol in the intracellular. MNXR63308_i (EC 1.3.3.-), no gene assigned.
- S-adenosyl-L-methionine + sarcosine ⇌ H(+) + S-adenosyl-L-homocysteine + N,N-dimethylglycine zwitterion in the intracellular. R481-RXN, encoded by MetaCyc_538212_MONOMER.
- 2-(3-carboxy-3-aminopropyl)-L-histidine in eEF-2 + S-adenosyl-L-methionine ⇌ 2-[3-carboxy-3-(methylammonio)propyl]-L-histidine in eEF-2 + S-adenosyl-L-homocysteine in the intracellular. DIPHTHINE-SYNTHASE-RXN, encoded by MetaCyc_508904_MONOMER.
- tryptaminium + S-adenosyl-L-methionine ⇌ S-adenosyl-L-homocysteine + N-Methyltryptamine: C11H14N2 in the intracellular. RXN3FA-533, encoded by MetaCyc_527922_MONOMER.
- polynucleotide + S-adenosyl-L-methionine ⇌ S-adenosyl-L-homocysteine + tRNA containing 5-methylaminomethyl-2-thiouridylate in the intracellular. 2.1.1.61-RXN, encoded by MetaCyc_616451_MONOMER.
- 2 H(+) + S-adenosyl-L-homocysteine + dimethylarsinate ⇌ S-adenosyl-L-methionine + methylarsonous acid in the intracellular. S-adenosyl-L-methionine:methylarsonite As-methyltransferase (EC 2.1.1.137), encoded by MetaCyc_788389_MONOMER or MetaCyc_505482_MONOMER.
- H(+) + methylarsonate(1-) + 2 glutathione ⇌ glutathione disulfide(2-) + H2O + methylarsonous acid in the intracellular. gluthathione:methylarsonate oxidoreductase (EC 1.20.4.2), no gene assigned.
- 2 glutathione + an oxidized glutaredoxin ⇌ glutathione disulfide(2-) + a reduced glutaredoxin in the intracellular. MNXR20655_i (EC 1.8.4.-), encoded by MetaCyc_506991_MONOMER.
- H2O + arsenite(1-) + an oxidized glutaredoxin ⇌ a reduced glutaredoxin + arsenate(2-) in the intracellular. MNXR24028_i (EC 1.20.4.1), no gene assigned.
- DNA-Cytosines + S-adenosyl-L-methionine ⇌ S-adenosyl-L-homocysteine + a DNA 5-methylcytosine: in the intracellular. 2.1.1.73-RXN, encoded by MetaCyc_353354_MONOMER or MetaCyc_281119_MONOMER.
- H(+) + S-adenosyl-L-homocysteine + a protein L-β-isoaspartate α-methyl ester ⇌ S-adenosyl-L-methionine + a [protein]-L-β-isoaspartate in the intracellular. MNXR19361_i (EC 2.1.1.77), encoded by MetaCyc_505807_MONOMER or MetaCyc_613854_MONOMER.
- polynucleotide + S-adenosyl-L-methionine ⇌ S-adenosyl-L-homocysteine + tRNA containing 5-methylcytosine: in the intracellular. TRNA-CYTOSINE-5--METHYLTRANSFERASE-RXN, encoded by MetaCyc_353353_MONOMER.
- H(+) + S-adenosyl-L-homocysteine + N-methylphenylethanolaminium ⇌ S-adenosyl-L-methionine + phenylethanolaminium in the intracellular. S-Adenosyl-L-methionine:phenylethanolamine N-methyltransferase (EC 2.1.1.28), encoded by MetaCyc_281413_MONOMER.
- H(+) + histone N6-methyl-L-lysine + S-adenosyl-L-homocysteine ⇌ S-adenosyl-L-methionine + histone-L-lysine in the intracellular. S-Adenosyl-L-methionine:histone-L-lysine N6-methyltransferase (EC 2.1.1.43), encoded by MetaCyc_511299_MONOMER or MetaCyc_532622_MONOMER or MetaCyc_ENSBTAG00000000098_MONOMER.
- 2 5'-deoxyadenosine + 2 L-methionine zwitterion + a [lipoyl-carrier protein] N6-lipoyl-L-lysine ⇌ 2 S-adenosyl-L-methionine + a [lipoyl-carrier protein] N6-octanoyl-L-lysine + 2 hydrogen sulfide in the intracellular. MNXR63990_i (EC 2.8.1.8), encoded by MetaCyc_530865_MONOMER.
- ATP + octanoate + lipoylprotein ⇌ diphosphate(3-) + AMP + a [lipoyl-carrier protein] N6-octanoyl-L-lysine in the intracellular. MNXR63877_i, no gene assigned.
- an octanoyl-[acp] + lipoylprotein ⇌ a [lipoyl-carrier protein] N6-octanoyl-L-lysine + holo-[acyl-carrier protein] in the intracellular. MNXR63989_i (EC 2.3.1.181), no gene assigned.
- a 1,2-diacylglycerol-3-phosphate + holo-[acyl-carrier protein] ⇌ 1-acyl-sn-glycerol 3-phosphate + acyl-[acyl-carrier protein] in the intracellular. acyl-ACP:1-acyl-sn-glycerol-3-phosphate 2-O-acyltransferase (EC 2.3.1.51), encoded by MetaCyc_506607_MONOMER or MetaCyc_511614_MONOMER or MetaCyc_530414_MONOMER or MetaCyc_282137_MONOMER or MetaCyc_507456_MONOMER.
- sn-glycerol 3-phosphate(2-) + acyl-[acyl-carrier protein] ⇌ 1-acyl-sn-glycerol 3-phosphate + holo-[acyl-carrier protein] in the intracellular. GLYCEROL-3-P-ACYLTRANSFER-RXN, encoded by MetaCyc_497202_MONOMER.
- ATP + octanoate + holo-[acyl-carrier protein] ⇌ diphosphate(3-) + AMP + an octanoyl-[acp] in the intracellular. MNXR37668_i (EC 6.2.1.20), no gene assigned.
- H(+) + ATP + molybdopterin(3-) ⇌ diphosphate(3-) + adenylyl-molybdopterin in the intracellular. MNXR63502_i (EC 2.7.7.75), encoded by MetaCyc_535194_MONOMER.
- Farnesyl diphosphate + peptidyl-cysteine ⇌ diphosphate(3-) + a farnesylated protein in the intracellular. MNXR61603_i (EC 2.5.1.58), encoded by MetaCyc_281169_MONOMER or MetaCyc_327686_MONOMER.
- Dimethylallyl diphosphate + genistein ⇌ diphosphate(3-) + lupiwighteone in the intracellular. MNXR63385_i (EC 2.5.1.-), encoded by MetaCyc_780882_MONOMER or MetaCyc_281156_MONOMER.
- H(+) + Dimethylallyl diphosphate + genistein ⇌ diphosphate(3-) + Wighteone in the intracellular. MNXR63318_i (EC 2.5.1.-), encoded by MetaCyc_780882_MONOMER or MetaCyc_281156_MONOMER.
- Dimethylallyl diphosphate + 2'-Hydroxygenistein ⇌ diphosphate(3-) + Licoisoflavone A in the intracellular. MNXR63383_i (EC 2.5.1.-), encoded by MetaCyc_780882_MONOMER or MetaCyc_281156_MONOMER.
- ATP + nicotinate beta-D-ribonucleotide ⇌ diphosphate(3-) + deamido-NAD(2-) in the intracellular. RXN3FA-530, encoded by MetaCyc_522863_MONOMER.
- H(+) + a (5')ppPur-mRNA + GTP ⇌ diphosphate(3-) + a G(5')ppPur-mRNA in the intracellular. MNXR20561_i (EC 2.7.7.50), encoded by MetaCyc_511408_MONOMER.
- a carboxy-adenylated small subunit of molybdopterin synthase + diphosphate(3-) ⇌ a small subunit of molybdopterin synthase + ATP in the intracellular. MNXR21418_i (EC 2.7.7.80), no gene assigned.
- ATP + a [protein]-L-lysine + a ubiquitin ⇌ diphosphate(3-) + AMP + a protein-N-ubiquityl-lysine in the intracellular. MNXR24856_i (EC 6.3.2.19), encoded by MetaCyc_505314_MONOMER or MetaCyc_515573_MONOMER or MetaCyc_533136_MONOMER or MetaCyc_511631_MONOMER or MetaCyc_535287_MONOMER or MetaCyc_617703_MONOMER or MetaCyc_ENSBTAG00000013038_MONOMER or MetaCyc_506103_MONOMER or MetaCyc_506962_MONOMER or MetaCyc_ENSBTAG00000025399_MONOMER or MetaCyc_512207_MONOMER or MetaCyc_541003_MONOMER or MetaCyc_326583_MONOMER or MetaCyc_281225_MONOMER or MetaCyc_539313_MONOMER or MetaCyc_534349_MONOMER or MetaCyc_614471_MONOMER.
- a biotinylated [BCCP monomer] + diphosphate(3-) + AMP ⇌ a [biotin-carboxyl-carrier protein monomer] + ATP + biotin in the intracellular. MNXR20176_i (EC 6.3.4.15), no gene assigned.
- H2O + an oleoyl-[acp] ⇌ oleate + holo-[acyl-carrier protein] in the intracellular. MNXR36854_i (EC 3.1.2.14), encoded by MetaCyc_281152_MONOMER.
- a ubiquitin C-terminal thioester + H2O ⇌ a ubiquitin + holo-[acyl-carrier protein] in the intracellular. MNXR36937_i (EC 3.1.2.15, 3.4.19.12), encoded by MetaCyc_525702_MONOMER or MetaCyc_ENSBTAG00000011744_MONOMER or MetaCyc_505106_MONOMER or MetaCyc_536421_MONOMER or MetaCyc_ENSBTAG00000019845_MONOMER or MetaCyc_ENSBTAG00000016990_MONOMER or MetaCyc_ENSBTAG00000005946_MONOMER.
- H2O + N(4)-(beta-N-acetyl-D-glucosaminyl)-L-asparagine zwitterion ⇌ H(+) + N-acetyl-beta-D-glucosaminylamine + L-aspartate(1-) in the intracellular. N4-(beta-N-Acetyl-D-glucosaminyl)-L-asparagine amidohydrolase (EC 3.5.1.26), encoded by MetaCyc_511345_MONOMER.
- isobutyryl-CoA + FAD ⇌ methylacrylyl-CoA + FADH2 in the intracellular. RXN3FA-355, encoded by MetaCyc_505968_MONOMER.
- H(+) + isobutyryl-CoA + FAD ⇌ H(+) + FADH2 + methylacrylyl-CoA in the intracellular. MNXR62024_i (EC 1.3.8.-), encoded by MetaCyc_504301_MONOMER.
- isobutyryl-CoA + FAD ⇌ methylacrylyl-CoA + FADH2 in the intracellular. RXN3FA-382, encoded by MetaCyc_504301_MONOMER.
- H2O + methylacrylyl-CoA ⇌ 3-hydroxy-2-methylpropanoyl-CoA(4-) in the intracellular. MNXR62029_i (EC 4.2.1.17), encoded by MetaCyc_536284_MONOMER or MetaCyc_281748_MONOMER or MetaCyc_281810_MONOMER.
- H(+) + CoA + 3-hydroxy-2-isobutyrate ⇌ 3-hydroxy-2-methylpropanoyl-CoA(4-) + H2O in the intracellular. 3-Hydroxy-2-methylpropanoyl-CoA hydrolase (EC 3.1.2.4), encoded by MetaCyc_535883_MONOMER.
- a (3R)-3-hydroxyacyl-CoA ⇌ a trans-2-enoyl-CoA + H2O in the intracellular. RXN-7839, encoded by MetaCyc_518852_MONOMER or MetaCyc_281748_MONOMER or MetaCyc_281810_MONOMER.
- H2O + a trans-2-enoyl-CoA ⇌ a (3R)-3-hydroxyacyl-CoA in the intracellular. MNXR22911_i (EC 4.2.1.119), encoded by MetaCyc_281748_MONOMER or MetaCyc_281810_MONOMER.
- a cis-2-enoyl-CoA + H2O ⇌ a (3R)-3-hydroxyacyl-CoA in the intracellular. MNXR22956_i (EC 4.2.1.17), encoded by MetaCyc_518852_MONOMER or MetaCyc_281748_MONOMER or MetaCyc_281810_MONOMER.
- a trans-2-enoyl-CoA ⇌ a trans-3-enoyl-CoA in the intracellular. MNXR22955_i (EC 5.3.3.8), encoded by MetaCyc_518852_MONOMER or MetaCyc_535174_MONOMER.
- a cis-3-enoyl-CoA ⇌ a trans-2-enoyl-CoA in the intracellular. MNXR20332_i (EC 5.3.3.8), encoded by MetaCyc_518852_MONOMER or MetaCyc_535174_MONOMER.
- A ⇌ fatty alcohol in the intracellular. MNXR63234_i, no gene assigned.
- an N-acetyl-β-D-hexosaminide + H2O ⇌ an N-acetyl-β-D-hexosamine + A in the intracellular. MNXR61712_i (EC 3.2.1.52), encoded by MetaCyc_618571_MONOMER or MetaCyc_504468_MONOMER.